A KEGG organism pathway
Organism: Labrenzia sp. PHM005 (Prokaryotes > Bacteria > Alphaproteobacteria > Labrenzia)
Projected from a reference pathway through KEGG orthologs, so not all of it need apply to this organism.

[Reactions]
  L-Methionine => S-Adenosyl-L-methionine. Orthophosphate + Diphosphate + S-Adenosyl-L-methionine <=> ATP + L-Methionine + H2O (R00177, EC 2.5.1.6). Catalysed by S-adenosylmethionine synthetase: FJ695_02155.
  cis-beta-D-Glucosyl-2-hydroxycinnamate => cis-2-Hydroxycinnamate. cis-beta-D-Glucosyl-2-hydroxycinnamate + H2O <=> cis-2-Hydroxycinnamate + D-Glucose (R04998, EC 3.2.1.21). Catalysed by beta-glucosidase: FJ695_13855.
  3-Dehydroshikimate => 3,5-Dehydroshikimate. 3-Dehydroshikimate + NADP+ <=> 3,5-Dehydroshikimate + NADPH + H+ (R12885, EC 1.1.1.25). Catalysed by shikimate dehydrogenase: FJ695_04090.

Name of this pathway: Biosynthesis of various plant secondary metabolites - Labrenzia sp. PHM005
KEGG pathway labp00999
Class: Metabolism > Biosynthesis of other secondary metabolites
